Pathway: Nitrogen cycle - Botrytis cinerea (gray mold)
KEGG pathway bfu01310
Organism: Botrytis cinerea (gray mold) (Eukaryotes > Fungi > Ascomycetes > Leotiomycetes)
Projected from a reference pathway through KEGG orthologs, so not all of it need apply to this organism.
Class: Pathway map

[Assimilatory nitrate reduction, nitrate => ammonia (module M00531, complete in this genome)]
(1) Nitrate => Nitrite. Nitrite + NAD+ + H2O <=> Nitrate + NADH + H+ (R00794, EC 1.7.1.1, 1.7.1.2). Catalysed by nitrate reductase (NAD(P)H): BcniaD (BCIN_07g01270). Alternatively: Nitrite + NADP+ + H2O <=> Nitrate + NADPH + H+ (R00796, EC 1.7.1.2, 1.7.1.3). Catalysed by nitrate reductase (NAD(P)H): BcniaD.
(2) Nitrite => Ammonia. Ammonia + 3 NAD+ + 2 H2O <=> Nitrite + 3 NADH + 3 H+ (R00787, EC 1.7.1.4). Catalysed by nitrite reductase (NAD(P)H): BcniiA (BCIN_01g05790). Alternatively: Ammonia + 3 NADP+ + 2 H2O <=> Nitrite + 3 NADPH + 3 H+ (R00789, EC 1.7.1.4). Catalysed by nitrite reductase (NAD(P)H): BcniiA.

[Modules complete in this genome]
  Assimilatory nitrate reduction, nitrate => ammonia (M00531)
